One subsystem of 327277.0 (lanl/friendlyNets), a genome-scale metabolic model of Bifidobacterium crudilactis: 14 reactions and 8 genes.
The model file names no subsystems; reactions are grouped by the subsystem or pathway that their identifiers have in BiGG, VMH, KEGG or MetaCyc, so a group may be only a fragment of its pathway.

reaction | equation | compartment | EC | gene rule | PMID
CoA:apo-[acyl-carrier-protein] pantetheinephosphotransferase | apo-ACP + CoA <=> Adenosine 3-5-bisphosphate + ACP | cytosol | 2.7.8.-, 2.7.8.7 | NLT79020.1 | -
ATP:pantothenate 4'-phosphotransferase | PAN + ATP => 4-phosphopantothenate + ADP + H+ | cytosol | 2.7.1.33 | NLT80201.1 | -
(R)-4'-Phosphopantothenate:L-cysteine ligase | ATP + L-Cysteine + 4-phosphopantothenate => PPi + AMP + 2 H+ + (R)-4'-Phosphopantothenoyl-L-cysteine | cytosol | 6.3.2.5, 6.3.2.51 | - | -
N-[(R)-4'-Phosphopantothenoyl]-L-cysteine carboxy-lyase | H+ + (R)-4'-Phosphopantothenoyl-L-cysteine => CO2 + Phosphopantetheine | cytosol | 4.1.1.36 | - | -
ATP:pantetheine-4'-phosphate adenylyltransferase | Phosphopantetheine + ATP => PPi + Dephospho-CoA | cytosol | 2.7.7.3 | NLT80460.1 | -
ATP:dephospho-CoA 3'-phosphotransferase | Dephospho-CoA + ATP => ADP + CoA + H+ | cytosol | 2.7.1.24 | NLT80275.1 | -
ATP:pantothenate 4'-phosphotransferase | N-Pantothenoylcysteine + ATP => (R)-4'-Phosphopantothenoyl-L-cysteine + ADP + H+ | cytosol | 2.7.1.33 | NLT80201.1 | -
(R)-Pantoate:NADP+ 2-oxidoreductase | Pantoate + NADP <=> 2-Dehydropantoate + NADPH + H+ | cytosol | 1.1.1.169 | NLT80137.1 or NLT79390.1 | -
ATP:pantothenate 4'-phosphotransferase | Pantetheine + ATP => ADP + H+ + Phosphopantetheine | cytosol | 2.7.1.33, 2.7.1.34 | NLT80201.1 | -
2,3-Dihydroxy-3-methylbutanoate:NADP+ oxidoreductase (isomerizing) | ALCTT + NADPH + H+ <=> NADP + 2,3-Dihydroxy-isovalerate | cytosol | 1.1.1.86 | NLT79987.1 | -
2,3-Dihydroxy-3-methylbutanoate hydro-lyase | 2,3-Dihydroxy-isovalerate => 3-Methyl-2-oxobutanoate + H2O | cytosol | 4.2.1.9 | NLT80111.1 | -
5,10-Methylenetetrahydrofolate:3-methyl-2-oxobutanoate hydroxymethyltransferase | H2O + 3-Methyl-2-oxobutanoate + 5-10-Methylenetetrahydrofolate => Tetrahydrofolate + 2-Dehydropantoate | cytosol | 2.1.2.11 | - | -
ATP:(R)-pantoate 4-phosphotransferase | ATP + Pantoate => ADP + H+ + (2R)-2-hydroxy-3,3-dimethyl-4-(phosphonatooxy)butanoate | cytosol | 2.7.1.169 | - | -
(R)-4-phosphopantoate:beta-alanine ligase (AMP-forming) | (2R)-2-hydroxy-3,3-dimethyl-4-(phosphonatooxy)butanoate + ATP + beta-Alanine => PPi + AMP + 2 H+ + 4-phosphopantothenate | cytosol | 6.3.2.36 | - | -

Genes: NLT80111.1, NLT80275.1, NLT80460.1, NLT79020.1, NLT80201.1, NLT80137.1, NLT79390.1, NLT79987.1

Subsystem: Pantothenate and CoA biosynthesis